Inorganic Ion Transport and Metabolism in Rhodospirillum rubrum ATCC 11170
Subsystem of KBase model GCF_000013085.1, a genome-scale metabolic model of Rhodospirillum rubrum ATCC 11170. It holds 9 reactions and 20 genes.
The model file names no subsystems; reactions are grouped by the subsystem or pathway that their identifiers have in BiGG, VMH, KEGG or MetaCyc, so a group may be only a fragment of its pathway.

- H2O [cytosol] + ATP [cytosol] + Cd2+ [cytosol] → ADP [cytosol] + Phosphate [cytosol] + H+ [cytosol] + Cd2+ [extracellular space]. Cadmium-translocating P-type ATPase (EC 3.6.3.3, 3.6.3.46, 3.A.3.-.-), encoded by Rru_A2796 and Rru_A1894 and Rru_A1027.
- H2O [cytosol] + ATP [cytosol] + Fe2+ [extracellular space] → ADP [cytosol] + Phosphate [cytosol] + H+ [cytosol] + Fe2+ [cytosol]. iron (II) transport via ABC system, encoded by Rru_A2470.
- H2O [cytosol] + ATP [cytosol] + Phosphate [extracellular space] ⇌ ADP [cytosol] + 2 Phosphate [cytosol] + H+ [cytosol]. phosphate-transporting ATPase (EC 3.6.3.27, 3.A.1.7.-, 7.3.2.1), encoded by Rru_A2035 and Rru_A0600 and Rru_A0598 and Rru_A0599 and Rru_A0601.
- H2O [cytosol] + ATP [cytosol] + Zn2+ [extracellular space] → ADP [cytosol] + Phosphate [cytosol] + Zn2+ [cytosol] + H+ [cytosol]. zinc transport via ABC system (EC 3.A.1.15.-, 7.2.2.s), encoded by Rru_A3704 and Rru_A3703 and Rru_A3702.
- H2O [cytosol] + ATP [cytosol] + K+ [extracellular space] → ADP [cytosol] + Phosphate [cytosol] + H+ [cytosol] + K+ [cytosol]. K(+)-importing ATPase (EC 3.6.3.10, 3.6.3.12, 7.2.2.d), encoded by Rru_A1156 or Rru_A1155 or Rru_A1157.
- H2O [cytosol] + ATP [cytosol] + Sulfate [extracellular space] → ADP [cytosol] + Phosphate [cytosol] + Sulfate [cytosol] + H+ [cytosol]. sulfate-transporting ATPase (EC 3.6.3.25), encoded by Rru_A3400 and Rru_A3401 and Rru_A2074 and Rru_A3403 and Rru_A3402.
- H2O [cytosol] + ATP [cytosol] + fe3 [extracellular space] → ADP [cytosol] + Phosphate [cytosol] + H+ [cytosol] + fe3 [cytosol]. ATP phosphohydrolase (ferric-ion-transporting) (EC 3.6.3.30, 7.2.2.e), no gene assigned.
- H2O [cytosol] + ATP [cytosol] + Hg2+ [cytosol] → ADP [cytosol] + Phosphate [cytosol] + H+ [cytosol] + Hg2+ [extracellular space]. Mercury (Hg+2) ABC transporter, encoded by Rru_A2796 and Rru_A1894 and Rru_A1027.
- H2O [cytosol] + ATP [cytosol] + H2S2O3 [extracellular space] → ADP [cytosol] + Phosphate [cytosol] + H+ [cytosol] + H2S2O3 [cytosol]. thiosulfate transport via ABC system (EC 3.6.3.25, 7.3.2.d), encoded by (Rru_A3400 and Rru_A2074) or Rru_A3403.